Porphyrin and chlorophyll metabolism in Enterocloster lavalensis
Subsystem of 460384.0 (lanl/friendlyNets), a genome-scale metabolic model of Enterocloster lavalensis. It holds 33 reactions and 29 genes.
The model file names no subsystems; reactions are grouped by the subsystem or pathway that their identifiers have in BiGG, VMH, KEGG or MetaCyc, so a group may be only a fragment of its pathway.

1. ATP:cob(I)yrinic acid-a,c-diamide Cobeta-adenosyltransferase (rxn03535_c0), EC 2.5.1.17
   Cob(I)yrinate diamide + ATP + H+ → Triphosphate + Adenosyl cobyrinate diamide  (cytosol)
   Genes: SEU06289.1 or SET13842.1 or SET91206.1 or SET69108.1

2. adenosylcobyric acid synthase (glutamine-hydrolysing) (rxn03540_c0), EC 6.3.5.10
   4 H2O + 4 ATP + 4 L-Glutamine + Adenosyl cobyrinate diamide → 4 ADP + 4 Phosphate + 4 L-Glutamate + 4 H+ + Adenosylcobyric acid  (cytosol)
   Genes: SET15111.1

3. L-Glutamate:tRNA(Glu) ligase (AMP-forming) (rxn06937_c0), EC 6.1.1.17, 6.1.1.24
   tRNA-Glu + ATP + L-Glutamate → L-Glutamyl-tRNA-Glu + PPi + AMP + H+  (cytosol)
   Genes: SEU06267.1 or SEU06267.1

4. L-glutamate-semialdehyde: NADP+ oxidoreductase(L-glutamyl-tRNA(Glu)-forming) (rxn06591_c0), EC 1.2.1.70
   NADPH + H+ + L-Glutamyl-tRNA-Glu ⇌ NADP + L-Glutamate1-semialdehyde + tRNA-Glu  (cytosol)
   Genes: SET23725.1

5. (S)-4-Amino-5-oxopentanoate 4,5-aminomutase (rxn01629_c0), EC 5.4.3.8
   5-Aminolevulinate ⇌ L-Glutamate1-semialdehyde  (cytosol)
   Genes: SET23810.1

6. adenosylcobyric acid:(R)-1-aminopropan-2-yl phosphate ligase (rxn04384_c0), EC 6.3.1.10
   (R)-1-Aminopropan-2-yl phosphate + Adenosylcobyric acid + ATP → Adenosyl cobinamide phosphate + ADP + Phosphate + H+  (cytosol)
   Genes: SET15161.1

7. Adenosyl cobinamide phosphate guanyltransferase (rxn03537_c0), EC 2.7.7.62
   GTP + Adenosyl cobinamide phosphate → Adenosylcobinamide-GDP + PPi + H+  (cytosol)
   Genes: SET15237.1

8. Adenosylcobalamin 5'-phosphate synthase (rxn03538_c0), EC 2.7.8.26
   alpha-Ribazole + Adenosylcobinamide-GDP ⇌ Calomide + H+ + GMP  (cytosol)
   Genes: SET15214.1

9. adenosylcobyric acid:(R)-1-aminopropan-2-ol ligase (ADP-forming) (rxn05054_c0), EC 6.3.1.10
   1-Aminopropan-2-ol + ATP + Adenosylcobyric acid → ADP + Phosphate + H+ + Adenosyl cobinamide  (cytosol)
   Genes: SET15161.1

10. Adenosyl cobinamide kinase (rxn03536_c0), EC 2.7.1.156
   ATP + Adenosyl cobinamide → ADP + H+ + Adenosyl cobinamide phosphate  (cytosol)

11. 5-aminolevulinate hydro-lyase (adding 5-aminolevulinate and cyclizing; porphobilinogen-forming) (rxn00029_c0), EC 4.2.1.24
   2 5-Aminolevulinate → 2 H2O + H+ + Porphobilinogen  (cytosol)
   Genes: SET23827.1

12. porphobilinogen:(4-[2-carboxyethyl]-3-[carboxymethyl]pyrrol-2-yl)methyltransferase (hydrolysing) (rxn00060_c0), EC 2.5.1.61, 4.3.1.8
   4 Porphobilinogen + H2O → Hydroxymethylbilane + 4 NH3  (cytosol)
   Genes: SET23763.1

13. Hydroxymethylbilane hydro-lyase(cyclizing) (rxn02264_c0), EC 4.2.1.75
   Hydroxymethylbilane ⇌ UroporphyrinogenIII + H2O  (cytosol)
   Genes: SET23785.1

14. S-Adenosyl-L-methionine:uroporphyrin-III C-methyltransferase (rxn02774_c0), EC 1.3.1.76
   Precorrin 2 + NAD ⇌ Sirohydrochlorin + NADH + 2 H+  (cytosol)
   Genes: SET23740.1

15. sirohydrochlorin cobalt-lyase (rxn04045_c0), EC 4.99.1.3
   Co2+ + Sirohydrochlorin ⇌ Cobalt-precorrin 2 + 2 H+  (cytosol)
   Genes: SEU06145.1

16. S-adenosyl-L-methionine:cobalt-factor-II C20-methyltransferase (rxn14270_c0), EC 2.1.1.151
   S-Adenosyl-L-methionine + Cobalt-precorrin 2 ⇌ Cobalt-factor III + S-Adenosyl-homocysteine + H+  (cytosol)
   Genes: SEU16237.1

17. cobalt-precorrin-4 methyltransferase (rxn04048_c0), EC 2.1.1.133
   S-Adenosyl-L-methionine + Cobalt-precorrin 4 ⇌ S-Adenosyl-homocysteine + Cobalt-precorrin 5 + H+  (cytosol)
   Genes: SET15385.1

18. S-adenosyl-L-methionine:cobalt-precorrin-5B (C1)-methyltransferase (rxn07587_c0), EC 2.1.1.195
   S-Adenosyl-L-methionine + Cobalt-precorrin 5B ⇌ Cobalt-precorrin 6 + S-Adenosyl-homocysteine + H+  (cytosol)
   Genes: SET15408.1

19. precorrin-3B C17-methyltransferase (rxn04047_c0), EC 2.1.1.131
   Cobalt-precorrin 3 + S-Adenosyl-L-methionine ⇌ S-Adenosyl-homocysteine + Cobalt-precorrin 4  (cytosol)
   Genes: SET15354.1

20. rxn07588 (rxn07588_c0), EC 2.1.1.-, 2.1.1.132
   Cobalt-precorrin 6B + S-Adenosyl-L-methionine ⇌ Cobalt-precorrin 7 + S-Adenosyl-homocysteine + H+  (cytosol)
   Genes: SET15307.1

21. cobalt-precorrin 5A acylhydrolase (rxn07586_c0), EC 3.7.1.12
   H2O + Cobalt-precorrin 5 ⇌ Cobalt-precorrin 5B + Acetaldehyde  (cytosol)
   Genes: SET15460.1

22. S-Adenosyl-L-methionine:uroporphyrin-III C-methyltransferase (rxn02056_c0), EC 4.99.1.4
   Siroheme + 2 H+ ⇌ Sirohydrochlorin + Fe2+  (cytosol)
   Genes: SET23740.1

23. L-threonine-O-3-phosphate carboxy-lyase (rxn04385_c0), EC 4.1.1.81
   L-Threonine phosphate + H+ → CO2 + (R)-1-Aminopropan-2-yl phosphate  (cytosol)
   Genes: SET15134.1

24. precorrin-8X methylmutase (rxn04052_c0), EC 5.4.1.2, 5.4.99.60
   Cobalt-precorrin 8 + 2 H+ ⇌ Cobyrinate  (cytosol)
   Genes: SET15096.1

25. cobyrinate:L-glutamine amido-ligase (ADP-forming) (rxn06979_c0), EC 6.3.5.11
   2 H2O + 2 ATP + 2 L-Glutamine + Cobyrinate → Cob(II)yrinate diamide + 2 ADP + 2 Phosphate + 2 L-Glutamate + 2 H+  (cytosol)
   Genes: SET15283.1

26. cob(I)alamin:NAD+ oxidoreductase (rxn00074_c0), EC 1.16.1.4
   NAD + H+ + 2 Cbl ⇌ 2 Vitamin B12r + NADH  (cytosol)
   Genes: SET69190.1

27. S-Adenosyl-L-methionine:1-precorrin-6Y C5,15-methyltransferase (C-12-decarboxylating) (rxn03491_c0), EC 2.1.1.132
   Precorrin 6B + 2 S-Adenosyl-L-methionine → Precorrin 8 + CO2 + 2 S-Adenosyl-homocysteine + 2 H+  (cytosol)
   Genes: SET15307.1 or SET15307.1

28. ATP:cobinamide Cobeta-adenosyltransferase (rxn05029_c0), EC 2.5.1.17
   Cobinamide + ATP + H+ → Adenosyl cobinamide + Triphosphate  (cytosol)
   Genes: SEU06289.1 or SET13842.1 or SET91206.1 or SET69108.1 or SET69108.1

29. ATP:cob(I)alamin Co-beta-adenosyltransferase (rxn01084_c0), EC 2.5.1.17
   ATP + Cbl → Calomide + Triphosphate  (cytosol)
   Genes: SEU06289.1 or SET13842.1 or SET91206.1 or SET69108.1

30. Nicotinate-nucleotide:dimethylbenzimidazole phospho-D-ribosyltransferase (rxn02897_c0), EC 2.4.2.21
   Dimethylbenzimidazole + Nicotinate ribonucleotide ⇌ H+ + Niacin + alpha-Ribazole 5'-phosphate  (cytosol)
   Genes: SET15262.1

31. alpha-ribazole 5-phosphate phosphatase (rxn03150_c0), EC 3.1.3.73
   alpha-Ribazole 5'-phosphate + H2O → alpha-Ribazole + Phosphate  (cytosol)
   Genes: SET08023.1

32. precorrin-6Y:NADP+ oxidoreductase (rxn03492_c0), EC 1.3.1.54
   NADP + Precorrin 6B ⇌ Precorrin 6A + NADPH + H+  (cytosol)
   Genes: SET15332.1

33. 7(1)-hydroxychlorophyll-a:NADP+ oxidoreductase (rxn15940_c0), EC 1.1.1.294
   7(1)-Hydroxychlorophyll a + NADP → Chlorophyll b + NADPH + H+  (cytosol)

Genes: SET15385.1, SET15161.1, SET23763.1, SET23785.1, SEU06289.1, SET13842.1, SET91206.1, SET69108.1, SEU06267.1, SET23827.1, SET23740.1, SET15134.1, SET23810.1, SET15111.1, SET15096.1, SET15237.1, SET69190.1, SET15460.1, SET15307.1, SEU06145.1, SET15408.1, SET08023.1, SET15214.1, SET15283.1, SET15262.1, SET15354.1, SET15332.1, SET23725.1, SEU16237.1